One subsystem of AGORA2 Streptococcus agalactiae CCUG 30636, a genome-scale metabolic model of Streptococcus agalactiae CCUG 30636, version 2.01: 132 reactions and 43 genes.

reaction | equation | compartment | EC | gene rule | PMID
14-methyl-hexa-decanoyl-ACP[acyl-carrier-protein] transferase | 14-methyl-hexa-decanoyl-ACP + CoA ⇌ acyl carrier protein + fa12coa,Anteiso-C17:0 CoA Anteisoheptadecanoyl-CoA | cytosol | 2.3.1.180 | fabD [WP_001044779.1] or SAG0057_RS120310 | -
2-methylbutanoyl-CoA[acyl-carrier-protein] transferase | 2-methylbutanoyl-CoA(4-) + acyl carrier protein ⇌ 2-methylbutanoyl-ACP,2-methylbutyryl-ACP + CoA | cytosol | 2.3.1.180 | fabD [WP_001044779.1] or SAG0057_RS120310 | -
12-methyl-tetra-decanoyl-ACP[acyl-carrier-protein] transferase | 12-methyl-tetra-decanoyl-ACP + CoA ⇌ acyl carrier protein + fa4coa,Anteiso-C15:0 CoA Anteisopentadecanoyl-CoA | cytosol | 2.3.1.180 | SAG0057_RS120310 or fabD [WP_001044779.1] | -
2-methylpropionyl-CoA[acyl-carrier-protein] transferase | acyl carrier protein + isobutyryl-CoA(4-) ⇌ 2-methylpropionyl-ACP,isobutyryl-ACP + CoA | cytosol | 2.3.1.180 | SAG0057_RS120310 or fabD [WP_001044779.1] | -
14-methyl-pentadecanoyl-ACP[acyl-carrier-protein] transferase | 14-methyl-pentadecanoyl-ACP + CoA ⇌ acyl carrier protein + fa6coa,Iso-C16:0 CoA Isohexadecanoyl-CoA | cytosol | 2.3.1.180 | fabD [WP_001044779.1] or SAG0057_RS120310 | -
15-methyl-hexa-decanoyl-ACP[acyl-carrier-protein] transferase | 15-methyl-hexa-decanoyl-ACP + CoA ⇌ acyl carrier protein + fa11coa, Iso-C17:0 CoA Isoheptadecanoyl-CoA | cytosol | 2.3.1.180 | SAG0057_RS120310 or fabD [WP_001044779.1] | -
13-methyl-tetra-decanoyl-ACP[acyl-carrier-protein] transferase | 13-methyl-tetra-decanoyl-ACP + CoA ⇌ acyl carrier protein + fa3coa,Iso-C15:0 CoA Isopentadecanoyl-CoA | cytosol | 2.3.1.180 | fabD [WP_001044779.1] or SAG0057_RS120310 | -
12-methyl-tridecanoyl-ACP[acyl-carrier-protein] transferase | 12-methyl-tridecanoyl-ACP + CoA ⇌ acyl carrier protein + fa1coa,Iso-C14:0 CoA Isotetradecanoyl-CoA | cytosol | 2.3.1.180 | fabD [WP_001044779.1] or SAG0057_RS120310 | -
3-methylbutanoyl-CoA[acyl-carrier-protein] transferase | acyl carrier protein + Isovaleryl-CoA ⇌ 3-methylbutanoyl-ACP,isovaleryl-ACP + CoA | cytosol | 2.3.1.180 | SAG0057_RS120310 or fabD [WP_001044779.1] | -
hexadecanoyl-ACP[acyl-carrier-protein] transferase | CoA + Palmitoyl-ACP (n-C16:0ACP) ⇌ acyl carrier protein + Palmitoyl-CoA (n-C16:0CoA) | cytosol | 2.3.1.180 | fabD [WP_001044779.1] or SAG0057_RS120310 | -
stearyl-ACP[acyl-carrier-protein] transferase | CoA + Octadecanoyl-ACP (n-C18:0ACP) ⇌ acyl carrier protein + Stearoyl-CoA (n-C18:0CoA) | cytosol | 2.3.1.180 | SAG0057_RS120310 or fabD [WP_001044779.1] | -
tetradecanoyl-ACP[acyl-carrier-protein] transferase | CoA + Myristoyl-ACP (n-C14:0ACP) ⇌ acyl carrier protein + Tetradecanoyl-CoA (n-C14:0CoA) | cytosol | 2.3.1.180 | SAG0057_RS120310 or fabD [WP_001044779.1] | -
myristoyl-1-acylglycerol-3-phosphate O-acyltransferase | 1-tetradecanoyl-sn-glycerol 3-phosphate + Tetradecanoyl-CoA (n-C14:0CoA) → CoA + 1,2-ditetradecanoyl-sn-glycerol 3-phosphate | cytosol | 2.3.1.51 | SAG0057_RS113470 | -
CDP-diacylglycerol synthetase (n-C14:0) | CTP + H+ + 1,2-ditetradecanoyl-sn-glycerol 3-phosphate → CDP-1,2-ditetradecanoylglycerol + Diphosphate | cytosol | 2.7.7.41 | WP_000664688.1 or SAG0057_RS115620 | -
Phosphatidylglycerol synthase (n-C14:0) | CDP-1,2-ditetradecanoylglycerol + Glycerol 3-phosphate → CMP + H+ + Phosphatidylglycerophosphate (ditetradecanoyl, n-C14:0) | cytosol | 2.7.8.5 | SAG0057_RS1000000120750 or SAG0057_RS120030 or WP_000239225.1 | -
phosphatidylglycerol phosphate phosphatase (n-C14:0) | H2O + Phosphatidylglycerophosphate (ditetradecanoyl, n-C14:0) → Phosphatidylglycerol (ditetradecanoyl, n-C14:0) + phosphate | cytosol | 3.1.3.27 | SAG0057_RS117120 | -
myristoyl-cardiolipin synthase | 2 Phosphatidylglycerol (ditetradecanoyl, n-C14:0) ⇌ cardiolipin (tetratetradecanoyl, n-C14:0) + Glycerol | cytosol | 2.7.8.- | SAG0057_RS114760 | -
palmitoyl-cardiolipin synthase | 2 Phosphatidylglycerol (dihexadecanoyl, n-C16:0) ⇌ cardiolipin (tetrahexadecanoyl, n-C16:0) + Glycerol | cytosol | 2.7.8.- | SAG0057_RS114760 | -
stearoyl-cardiolipin synthase | 2 Phosphatidylglycerol (dioctadecanoyl, n-C18:0) ⇌ cardiolipin (tetraoctadecanoyl, n-C18:0) + Glycerol | cytosol | 2.7.8.- | SAG0057_RS114760 | -
anteisopentadecanoyl-cardiolipin synthase | 2 Phosphatidylglycerol (12-methyl-tetradecanoyl, anteiso-C15) ⇌ cardiolipin (12-methyl-tetradecanoyl, anteiso-C15) + Glycerol | cytosol | 2.7.8.- | SAG0057_RS114760 | -
anteisoheptadecanoyl-cardiolipin synthase | 2 Phosphatidylglycerol (14-methyl-hexadecanoyl, anteiso-C17) ⇌ cardiolipin (14-methyl-hexadecanoyl, anteiso-C17) + Glycerol | cytosol | 2.7.8.- | SAG0057_RS114760 | -
isotetradecanoyl-cardiolipin synthase | 2 Phosphatidylglycerol (12-methyltridecanoyl, iso-C14) ⇌ cardiolipin (12-methyl-tridecanoyl, iso-C14) + Glycerol | cytosol | 2.7.8.- | SAG0057_RS114760 | -
isopentadecanoyl-cardiolipin synthase | 2 Phosphatidylglycerol (13-methyltetradecanoyl, iso-C15) ⇌ cardiolipin (13-methyl-tetradecanoyl, iso-C15) + Glycerol | cytosol | 2.7.8.- | SAG0057_RS114760 | -
isohexadecanoyl-cardiolipin synthase | 2 Phosphatidylglycerol (14-methylpentadecanoyl, iso-C16) ⇌ cardiolipin (14-methyl-pentadecanoyl, iso-C16) + Glycerol | cytosol | 2.7.8.- | SAG0057_RS114760 | -
isoheptadecanoyl-cardiolipin synthase | 2 Phosphatidylglycerol (15-methyl-hexadecanoyl, iso-C17) ⇌ cardiolipin (15-methyl-hexadecanoyl, iso-C17) + Glycerol | cytosol | 2.7.8.- | SAG0057_RS114760 | -
Glycerol dehydrogenase | Glycerol + NAD+ → glycerone + H+ + NADH | cytosol | 1.1.1.6 | (SAG0057_RS112640 or QOR44_RS01865 [WP_000862118.1] or SAG0057_RS116500 or QOR44_RS09470 [WP_000210838.1]) or (SAG0057_RS116500 or QOR44_RS01865 [WP_000862118.1] or SAG0057_RS112640 or QOR44_RS09470 [WP_000210838.1]) | -
Glycerol Kinase | ATP + Glycerol → ADP + Glycerol 3-phosphate + H+ | cytosol | 2.7.1.30 | SAG0057_RS116210 or glpK [WP_000093527.1] | -
glycerol-3-phosphate acyltransferase (C12:0) | Dodecanoyl-ACP (n-C12:0ACP) + Glycerol 3-phosphate → 1-acyl-sn-glycerol 3-phosphate(2-) + acyl carrier protein | cytosol | 2.3.1.15 | WP_001877125.1 or (SAG0057_RS115280 and SAG0057_RS114645) | -
1-tetradecanoyl-sn-glycerol 3-phosphate O-acyltransferase (n-C12:0) | 1-acyl-sn-glycerol 3-phosphate(2-) + Dodecanoyl-ACP (n-C12:0ACP) → acyl carrier protein + 1,2-didodecanoyl-sn-glycerol 3-phosphate | cytosol | 2.3.1.51 | SAG0057_RS113470 | -
CDP-diacylglycerol synthetase (n-C12:0) | CTP + H+ + 1,2-didodecanoyl-sn-glycerol 3-phosphate → CDP-1,2-didodecanoylglycerol + Diphosphate | cytosol | 2.7.7.41 | SAG0057_RS115620 or WP_000664688.1 | -
Phosphatidylglycerol synthase (n-C12:0) | CDP-1,2-didodecanoylglycerol + Glycerol 3-phosphate → CMP + H+ + Phosphatidylglycerophosphate (didodecanoyl, n-C12:0) | cytosol | 2.7.8.5 | SAG0057_RS120030 or SAG0057_RS1000000120750 or WP_000239225.1 | -
phosphatidylglycerol phosphate phosphatase (n-C14:0) | H2O + Phosphatidylglycerophosphate (didodecanoyl, n-C12:0) → Phosphatidylglycerol (didodecanoyl, n-C12:0) + phosphate | cytosol | 3.1.3.27 | SAG0057_RS117120 | -
glycerol-3-phosphate acyltransferase (C14:0) | Glycerol 3-phosphate + Myristoyl-ACP (n-C14:0ACP) → 1-tetradecanoyl-sn-glycerol 3-phosphate + acyl carrier protein | cytosol | 2.3.1.15 | WP_001877125.1 or (SAG0057_RS115280 and SAG0057_RS114645) | -
1-tetradecanoyl-sn-glycerol 3-phosphate O-acyltransferase (n-C14:0) | 1-tetradecanoyl-sn-glycerol 3-phosphate + Myristoyl-ACP (n-C14:0ACP) → acyl carrier protein + 1,2-ditetradecanoyl-sn-glycerol 3-phosphate | cytosol | 2.3.1.51 | SAG0057_RS113470 | -
glycerol-3-phosphate acyltransferase (C14:1) | Glycerol 3-phosphate + cis-tetradec-7-enoyl-[acyl-carrier protein] (n-C14:1) → 1-tetradec-7-enoyl-sn-glycerol 3-phosphate + acyl carrier protein | cytosol | 2.3.1.15 | WP_001877125.1 or (SAG0057_RS115280 and SAG0057_RS114645) | -
1-tetradec-7-enoyl-sn-glycerol 3-phosphate O-acyltransferase (n-C14:1) | 1-tetradec-7-enoyl-sn-glycerol 3-phosphate + cis-tetradec-7-enoyl-[acyl-carrier protein] (n-C14:1) → acyl carrier protein + 1,2-ditetradec-7-enoyl-sn-glycerol 3-phosphate | cytosol | 2.3.1.51 | SAG0057_RS113470 | -
CDP-diacylglycerol synthetase (n-C14:1) | CTP + H+ + 1,2-ditetradec-7-enoyl-sn-glycerol 3-phosphate → CDP-1,2-ditetradec-7-enoylglycerol + Diphosphate | cytosol | 2.7.7.41 | WP_000664688.1 or SAG0057_RS115620 | -
Phosphatidylglycerol synthase (n-C14:1) | CDP-1,2-ditetradec-7-enoylglycerol + Glycerol 3-phosphate → CMP + H+ + Phosphatidylglycerophosphate (ditetradec-7-enoyl, n-C14:1) | cytosol | 2.7.8.5 | SAG0057_RS1000000120750 or SAG0057_RS120030 or WP_000239225.1 | -
phosphatidylglycerol phosphate phosphatase (n-C14:1) | H2O + Phosphatidylglycerophosphate (ditetradec-7-enoyl, n-C14:1) → Phosphatidylglycerol (ditetradec-7-enoyl, n-C14:1) + phosphate | cytosol | 3.1.3.27 | SAG0057_RS117120 | -
glycerol-3-phosphate acyltransferase (C16:0) | Glycerol 3-phosphate + Palmitoyl-ACP (n-C16:0ACP) → 1-hexadecanoyl-sn-glycerol 3-phosphate + acyl carrier protein | cytosol | 2.3.1.15 | WP_001877125.1 or (SAG0057_RS114645 and SAG0057_RS115280) | -
palmitoyl-1-acylglycerol-3-phosphate O-acyltransferase | 1-hexadecanoyl-sn-glycerol 3-phosphate + Palmitoyl-CoA (n-C16:0CoA) → CoA + 1,2-dihexadecanoyl-sn-glycerol 3-phosphate | cytosol | 2.3.1.51 | SAG0057_RS113470 | -
CDP-diacylglycerol synthetase (n-C16:0) | CTP + H+ + 1,2-dihexadecanoyl-sn-glycerol 3-phosphate → CDP-1,2-dihexadecanoylglycerol + Diphosphate | cytosol | 2.7.7.41 | WP_000664688.1 or SAG0057_RS115620 | -
Phosphatidylglycerol synthase (n-C16:0) | CDP-1,2-dihexadecanoylglycerol + Glycerol 3-phosphate → CMP + H+ + Phosphatidylglycerophosphate (dihexadecanoyl, n-C16:0) | cytosol | 2.7.8.5 | WP_000239225.1 or SAG0057_RS1000000120750 or SAG0057_RS120030 | -
phosphatidylglycerol phosphate phosphatase (n-C16:0) | H2O + Phosphatidylglycerophosphate (dihexadecanoyl, n-C16:0) → Phosphatidylglycerol (dihexadecanoyl, n-C16:0) + phosphate | cytosol | 3.1.3.27 | SAG0057_RS117120 | -
1-hexadecanoyl-sn-glycerol 3-phosphate O-acyltransferase (n-C16:0) | 1-hexadecanoyl-sn-glycerol 3-phosphate + Palmitoyl-ACP (n-C16:0ACP) → acyl carrier protein + 1,2-dihexadecanoyl-sn-glycerol 3-phosphate | cytosol | 2.3.1.51 | SAG0057_RS113470 | -
glycerol-3-phosphate acyltransferase (C16:1) | Glycerol 3-phosphate + cis-hexadec-9-enoyl-[acyl-carrier protein] (n-C16:1) → 1-hexadec-9-enoyl-sn-glycerol 3-phosphate + acyl carrier protein | cytosol | 2.3.1.15 | WP_001877125.1 or (SAG0057_RS114645 and SAG0057_RS115280) | -
1-hexadec-7-enoyl-sn-glycerol 3-phosphate O-acyltransferase (n-C16:1) | 1-hexadec-9-enoyl-sn-glycerol 3-phosphate + cis-hexadec-9-enoyl-[acyl-carrier protein] (n-C16:1) → acyl carrier protein + 1,2-dihexadec-9-enoyl-sn-glycerol 3-phosphate | cytosol | 2.3.1.51 | SAG0057_RS113470 | -
CDP-diacylglycerol synthetase (n-C16:1) | CTP + H+ + 1,2-dihexadec-9-enoyl-sn-glycerol 3-phosphate → CDP-1,2-dihexadec-9-enoylglycerol + Diphosphate | cytosol | 2.7.7.41 | SAG0057_RS115620 or WP_000664688.1 | -
Phosphatidylglycerol synthase (n-C16:1) | CDP-1,2-dihexadec-9-enoylglycerol + Glycerol 3-phosphate → CMP + H+ + Phosphatidylglycerophosphate (dihexadec-9-enoyl, n-C16:1) | cytosol | 2.7.8.5 | WP_000239225.1 or SAG0057_RS1000000120750 or SAG0057_RS120030 | -
phosphatidylglycerol phosphate phosphatase (n-C16:1) | H2O + Phosphatidylglycerophosphate (dihexadec-9-enoyl, n-C16:1) → Phosphatidylglycerol (dihexadec-9-enoyl, n-C16:1) + phosphate | cytosol | 3.1.3.27 | SAG0057_RS117120 | -
glycerol-3-phosphate acyltransferase (C18:0) | Glycerol 3-phosphate + Octadecanoyl-ACP (n-C18:0ACP) → 1-octadecanoyl-sn-glycerol 3-phosphate + acyl carrier protein | cytosol | 2.3.1.15 | WP_001877125.1 or (SAG0057_RS115280 and SAG0057_RS114645) | -
stearoyl-1-acylglycerol-3-phosphate O-acyltransferase | 1-octadecanoyl-sn-glycerol 3-phosphate + Stearoyl-CoA (n-C18:0CoA) → CoA + 1,2-dioctadecanoyl-sn-glycerol 3-phosphate | cytosol | 2.3.1.51 | SAG0057_RS113470 | -
CDP-diacylglycerol synthetase (n-C18:0) | CTP + H+ + 1,2-dioctadecanoyl-sn-glycerol 3-phosphate → CDP-1,2-dioctadecanoylglycerol + Diphosphate | cytosol | 2.7.7.41 | WP_000664688.1 or SAG0057_RS115620 | -
Phosphatidylglycerol synthase (n-C18:0) | CDP-1,2-dioctadecanoylglycerol + Glycerol 3-phosphate → CMP + H+ + Phosphatidylglycerophosphate (dioctadecanoyl, n-C18:0) | cytosol | 2.7.8.5 | SAG0057_RS120030 or SAG0057_RS1000000120750 or WP_000239225.1 | -
phosphatidylglycerol phosphate phosphatase (n-C18:0) | H2O + Phosphatidylglycerophosphate (dioctadecanoyl, n-C18:0) → Phosphatidylglycerol (dioctadecanoyl, n-C18:0) + phosphate | cytosol | 3.1.3.27 | SAG0057_RS117120 | -
Phosphatidylserine syntase (n-C18:0) | CDP-1,2-dioctadecanoylglycerol + L-serine → CMP + H+ + phosphatidylserine (dioctadecanoyl, n-C18:0) | cytosol | 2.7.8.8 | - | -
Phosphatidylserine decarboxylase (n-C18:0) | H+ + phosphatidylserine (dioctadecanoyl, n-C18:0) → CO2 + phosphatidylethanolamine (dioctadecanoyl, n-C18:0) | cytosol | 4.1.1.65 | - | -
Phosphatidate phosphatase (n-C18:0) | H2O + 1,2-dioctadecanoyl-sn-glycerol 3-phosphate → 1,2-Diacyl-sn-glycerol (dioctadecanoyl, n-C18:0) + phosphate | cytosol | 3.1.3.4 | - | -
diacylglycerol kinase (n-C18:0) | 1,2-Diacyl-sn-glycerol (dioctadecanoyl, n-C18:0) + ATP → ADP + H+ + 1,2-dioctadecanoyl-sn-glycerol 3-phosphate | cytosol | 2.7.1.107 | WP_017645083.1 or SAG0057_RS118075 or WP_000744293.1 or WP_000833762.1 | -
1-octadecanoyl-sn-glycerol 3-phosphate O-acyltransferase (n-C18:0) | 1-octadecanoyl-sn-glycerol 3-phosphate + Octadecanoyl-ACP (n-C18:0ACP) → acyl carrier protein + 1,2-dioctadecanoyl-sn-glycerol 3-phosphate | cytosol | 2.3.1.51 | SAG0057_RS113470 | -
glycerol-3-phosphate acyltransferase (C18:1) | Glycerol 3-phosphate + cis-octadec-11-enoyl-[acyl-carrier protein] (n-C18:1) → 1-octadec-11-enoyl-sn-glycerol 3-phosphate + acyl carrier protein | cytosol | 2.3.1.15 | WP_001877125.1 or (SAG0057_RS114645 and SAG0057_RS115280) | -
1-octadec-7-enoyl-sn-glycerol 3-phosphate O-acyltransferase (n-C18:1) | 1-octadec-11-enoyl-sn-glycerol 3-phosphate + cis-octadec-11-enoyl-[acyl-carrier protein] (n-C18:1) → acyl carrier protein + 1,2-dioctadec-11-enoyl-sn-glycerol 3-phosphate | cytosol | 2.3.1.51 | SAG0057_RS113470 | -
CDP-diacylglycerol synthetase (n-C18:1) | CTP + H+ + 1,2-dioctadec-11-enoyl-sn-glycerol 3-phosphate → CDP-1,2-dioctadec-11-enoylglycerol + Diphosphate | cytosol | 2.7.7.41 | SAG0057_RS115620 or WP_000664688.1 | -
Phosphatidylglycerol synthase (n-C18:1) | CDP-1,2-dioctadec-11-enoylglycerol + Glycerol 3-phosphate → CMP + H+ + Phosphatidylglycerophosphate (dioctadec-11-enoyl, n-C18:1) | cytosol | 2.7.8.5 | SAG0057_RS1000000120750 or SAG0057_RS120030 or WP_000239225.1 | -
phosphatidylglycerol phosphate phosphatase (n-C18:1) | H2O + Phosphatidylglycerophosphate (dioctadec-11-enoyl, n-C18:1) → Phosphatidylglycerol (dioctadec-11-enoyl, n-C18:1) + phosphate | cytosol | 3.1.3.27 | SAG0057_RS117120 | -
anteisopentadecanoyl-glycerol-3-phosphate O-acyltransferase | fa4coa,Anteiso-C15:0 CoA Anteisopentadecanoyl-CoA + Glycerol 3-phosphate + H+ → 1-anteisopentadecanoyl-sn-glycerol 3-phosphate (12-methyl-tetradecanoyl, anteiso-C15) + CoA | cytosol | 2.3.1.15 | WP_001877125.1 or (SAG0057_RS115280 and SAG0057_RS114645) | -
anteisopentadecanoyl-1-acylglycerol-3-phosphate O-acyltransferase | 1-anteisopentadecanoyl-sn-glycerol 3-phosphate (12-methyl-tetradecanoyl, anteiso-C15) + fa4coa,Anteiso-C15:0 CoA Anteisopentadecanoyl-CoA → CoA + H+ + 1,2-dianteisopentadecanoyl-sn-glycerol 3-phosphate (12-methyl-tetradecanoyl, anteiso-C15) | cytosol | 2.3.1.51 | SAG0057_RS113470 | -
anteisopentadecanoyl-phosphatidate cytidylyltransferase | CTP + H+ + 1,2-dianteisopentadecanoyl-sn-glycerol 3-phosphate (12-methyl-tetradecanoyl, anteiso-C15) → CDP-1,2-dianteisopentadecanoylglycerol (12-methyl-tetradecanoyl, anteiso-C15) + Diphosphate | cytosol | 2.7.7.41 | WP_000664688.1 or SAG0057_RS115620 | -
anteisopentadecanoyl-CDPdiacylglycerolsn-glycerol-3-phosphate 3-phosphatidyltransferase | CDP-1,2-dianteisopentadecanoylglycerol (12-methyl-tetradecanoyl, anteiso-C15) + Glycerol 3-phosphate → CMP + H+ + Phosphatidylglycerophosphate (12-methyl-tetradecanoyl, anteiso-C15) | cytosol | 2.7.8.5 | WP_000239225.1 or SAG0057_RS1000000120750 or SAG0057_RS120030 | -
anteisopentadecanoyl-Phosphatidylglycerophosphate phosphohydrolase | H2O + Phosphatidylglycerophosphate (12-methyl-tetradecanoyl, anteiso-C15) → Phosphatidylglycerol (12-methyl-tetradecanoyl, anteiso-C15) + phosphate | cytosol | 3.1.3.27 | SAG0057_RS117120 | -
anteisoheptadecanoyl-glycerol-3-phosphate O-acyltransferase | fa12coa,Anteiso-C17:0 CoA Anteisoheptadecanoyl-CoA + Glycerol 3-phosphate → 1-anteisoheptadecanoyl-sn-glycerol 3-phosphate (14-methyl-hexadecanoyl, anteiso-C17) + CoA | cytosol | 2.3.1.15 | WP_001877125.1 or (SAG0057_RS115280 and SAG0057_RS114645) | -
anteisoheptadecanoyl-1-acylglycerol-3-phosphate O-acyltransferase | 1-anteisoheptadecanoyl-sn-glycerol 3-phosphate (14-methyl-hexadecanoyl, anteiso-C17) + fa12coa,Anteiso-C17:0 CoA Anteisoheptadecanoyl-CoA → CoA + 1,2-dianteisoheptadecanoyl-sn-glycerol 3-phosphate (14-methyl-hexadecanoyl, anteiso-C17) | cytosol | 2.3.1.51 | SAG0057_RS113470 | -
anteisoheptadecanoyl-phosphatidate cytidylyltransferase | CTP + H+ + 1,2-dianteisoheptadecanoyl-sn-glycerol 3-phosphate (14-methyl-hexadecanoyl, anteiso-C17) → CDP-1,2-dianteisoheptadecanoylglycerol (14-methyl-hexadecanoyl, anteiso-C17) + Diphosphate | cytosol | 2.7.7.41 | WP_000664688.1 or SAG0057_RS115620 | -
anteisoheptadecanoyl-CDPdiacylglycerolsn-glycerol-3-phosphate 3-phosphatidyltransferase | CDP-1,2-dianteisoheptadecanoylglycerol (14-methyl-hexadecanoyl, anteiso-C17) + Glycerol 3-phosphate → CMP + H+ + Phosphatidylglycerophosphate (14-methyl-hexadecanoyl, anteiso-C17) | cytosol | 2.7.8.5 | WP_000239225.1 or SAG0057_RS1000000120750 or SAG0057_RS120030 | -
anteisoheptadecanoyl-Phosphatidylglycerophosphate phosphohydrolase | H2O + Phosphatidylglycerophosphate (14-methyl-hexadecanoyl, anteiso-C17) → Phosphatidylglycerol (14-methyl-hexadecanoyl, anteiso-C17) + phosphate | cytosol | 3.1.3.27 | SAG0057_RS117120 | -
anteisoheptadecanoyl-CDPdiacylglycerol-serine O-phosphatidyltransferase | CDP-1,2-dianteisoheptadecanoylglycerol (14-methyl-hexadecanoyl, anteiso-C17) + L-serine → CMP + H+ + Phosphatidylserine (14-methyl-hexadecanoyl, anteiso-C17) | cytosol | 2.7.8.8 | - | -
anteisoheptadecanoyl-phosphatidylserine decarboxylase | H+ + Phosphatidylserine (14-methyl-hexadecanoyl, anteiso-C17) → CO2 + Phosphatidylethanolamine (14-methyl-hexadecanoyl, anteiso-C17) | cytosol | 4.1.1.65 | - | -
anteisoheptadecanoyl-phosphatidic acid phosphatase | H2O + 1,2-dianteisoheptadecanoyl-sn-glycerol 3-phosphate (14-methyl-hexadecanoyl, anteiso-C17) → 1,2-Dianteisoheptadecanoyl-sn-glycerol + phosphate | cytosol | 3.1.3.4 | - | -
anteisoheptadecanoyl-UDP-glucosyltransferase (monoglucosyl) | 1,2-Dianteisoheptadecanoyl-sn-glycerol + UDPglucose ⇌ H+ + Monoglucosyl-1,2 dianteisoheptadecanoylglycerol + UDP | cytosol | - | - | -
anteisoheptadecanoyl-UDP-glucosyltransferase (diglucosyl) | Monoglucosyl-1,2 dianteisoheptadecanoylglycerol + UDPglucose ⇌ Diglucosyl-1,2 dianteisoheptadecanoylglycerol + H+ + UDP | cytosol | - | - | -
anteisoheptadecanoyl-Diacylglycerol kinase | 1,2-Dianteisoheptadecanoyl-sn-glycerol + ATP → ADP + H+ + 1,2-dianteisoheptadecanoyl-sn-glycerol 3-phosphate (14-methyl-hexadecanoyl, anteiso-C17) | cytosol | 2.7.1.107 | SAG0057_RS118075 or WP_000744293.1 or WP_000833762.1 or WP_017645083.1 | -
isotetradecanoyl-glycerol-3-phosphate O-acyltransferase | Glycerol 3-phosphate + H+ + fa1coa,Iso-C14:0 CoA Isotetradecanoyl-CoA → 1-isotetradecanoyl-sn-glycerol 3-phosphate (12-methyl-tridecanoyl, iso-C14) + CoA | cytosol | 2.3.1.15 | WP_001877125.1 or (SAG0057_RS114645 and SAG0057_RS115280) | -
isotetradecanoyl-1-acylglycerol-3-phosphate O-acyltransferase | 1-isotetradecanoyl-sn-glycerol 3-phosphate (12-methyl-tridecanoyl, iso-C14) + fa1coa,Iso-C14:0 CoA Isotetradecanoyl-CoA → CoA + H+ + 1,2-diisotetradecanoyl-sn-glycerol 3-phosphate (12-methyl-tridecanoyl, iso-C14) | cytosol | 2.3.1.51 | SAG0057_RS113470 | -
isotetradecanoyl-phosphatidate cytidylyltransferase | CTP + H+ + 1,2-diisotetradecanoyl-sn-glycerol 3-phosphate (12-methyl-tridecanoyl, iso-C14) → CDP-1,2-diisotetradecanoylglycerol (12-methyl-tridecanoyl, iso-C14) + Diphosphate | cytosol | 2.7.7.41 | WP_000664688.1 or SAG0057_RS115620 | -
isotetradecanoyl-CDPdiacylglycerolsn-glycerol-3-phosphate 3-phosphatidyltransferase | CDP-1,2-diisotetradecanoylglycerol (12-methyl-tridecanoyl, iso-C14) + Glycerol 3-phosphate → CMP + H+ + Phosphatidylglycerophosphate (12-methyltridecanoyl, iso-C14) | cytosol | 2.7.8.5 | WP_000239225.1 or SAG0057_RS120030 or SAG0057_RS1000000120750 | -
isotetradecanoyl-Phosphatidylglycerophosphate phosphohydrolase | H2O + Phosphatidylglycerophosphate (12-methyltridecanoyl, iso-C14) → Phosphatidylglycerol (12-methyltridecanoyl, iso-C14) + phosphate | cytosol | 3.1.3.27 | SAG0057_RS117120 | -
isopentadecanoyl-glycerol-3-phosphate O-acyltransferase | Glycerol 3-phosphate + H+ + fa3coa,Iso-C15:0 CoA Isopentadecanoyl-CoA → 1-isopentadecanoyl-sn-glycerol 3-phosphate (13-methyl-tetradecanoyl, iso-C15) + CoA | cytosol | 2.3.1.15 | WP_001877125.1 or (SAG0057_RS115280 and SAG0057_RS114645) | -
isopentadecanoyl-1-acylglycerol-3-phosphate O-acyltransferase | 1-isopentadecanoyl-sn-glycerol 3-phosphate (13-methyl-tetradecanoyl, iso-C15) + fa3coa,Iso-C15:0 CoA Isopentadecanoyl-CoA → CoA + H+ + 1,2-diisopentadecanoyl-sn-glycerol 3-phosphate (13-methyl-tetradecanoyl, iso-C15) | cytosol | 2.3.1.51 | SAG0057_RS113470 | -
isopentadecanoyl-phosphatidate cytidylyltransferase | CTP + H+ + 1,2-diisopentadecanoyl-sn-glycerol 3-phosphate (13-methyl-tetradecanoyl, iso-C15) → CDP-1,2-diisopentadecanoylglycerol (13-methyl-tetradecanoyl, iso-C15) + Diphosphate | cytosol | 2.7.7.41 | SAG0057_RS115620 or WP_000664688.1 | -
isopentadecanoyl-CDPdiacylglycerolsn-glycerol-3-phosphate 3-phosphatidyltransferase | CDP-1,2-diisopentadecanoylglycerol (13-methyl-tetradecanoyl, iso-C15) + Glycerol 3-phosphate → CMP + H+ + Phosphatidylglycerophosphate (13-methyltetradecanoyl, iso-C15) | cytosol | 2.7.8.5 | SAG0057_RS120030 or SAG0057_RS1000000120750 or WP_000239225.1 | -
isopentadecanoyl-Phosphatidylglycerophosphate phosphohydrolase | H2O + Phosphatidylglycerophosphate (13-methyltetradecanoyl, iso-C15) → Phosphatidylglycerol (13-methyltetradecanoyl, iso-C15) + phosphate | cytosol | 3.1.3.27 | SAG0057_RS117120 | -
isohexadecanoyl-glycerol-3-phosphate O-acyltransferase | Glycerol 3-phosphate + H+ + fa6coa,Iso-C16:0 CoA Isohexadecanoyl-CoA → 1-isohexadecanoyl-sn-glycerol 3-phosphate (14-methyl-pentadecanoyl, iso-C16) + CoA | cytosol | 2.3.1.15 | WP_001877125.1 or (SAG0057_RS114645 and SAG0057_RS115280) | -
isohexadecanoyl-1-acylglycerol-3-phosphate O-acyltransferase | 1-isohexadecanoyl-sn-glycerol 3-phosphate (14-methyl-pentadecanoyl, iso-C16) + fa6coa,Iso-C16:0 CoA Isohexadecanoyl-CoA → CoA + H+ + 1,2-diisohexadecanoyl-sn-glycerol 3-phosphate (14-methyl-pentadecanoyl, iso-C16) | cytosol | 2.3.1.51 | SAG0057_RS113470 | -
isohexadecanoyl-phosphatidate cytidylyltransferase | CTP + H+ + 1,2-diisohexadecanoyl-sn-glycerol 3-phosphate (14-methyl-pentadecanoyl, iso-C16) → CDP-1,2-diisohexadecanoylglycerol (14-methyl-pentadecanoyl, iso-C16) + Diphosphate | cytosol | 2.7.7.41 | SAG0057_RS115620 or WP_000664688.1 | -
isohexadecanoyl-CDPdiacylglycerolsn-glycerol-3-phosphate 3-phosphatidyltransferase | CDP-1,2-diisohexadecanoylglycerol (14-methyl-pentadecanoyl, iso-C16) + Glycerol 3-phosphate → CMP + H+ + Phosphatidylglycerophosphate (14-methylpentadecanoyl, iso-C16) | cytosol | 2.7.8.5 | SAG0057_RS120030 or SAG0057_RS1000000120750 or WP_000239225.1 | -
isohexadecanoyl-Phosphatidylglycerophosphate phosphohydrolase | H2O + Phosphatidylglycerophosphate (14-methylpentadecanoyl, iso-C16) → Phosphatidylglycerol (14-methylpentadecanoyl, iso-C16) + phosphate | cytosol | 3.1.3.27 | SAG0057_RS117120 | -
isoheptadecanoyl-glycerol-3-phosphate O-acyltransferase | Glycerol 3-phosphate + fa11coa, Iso-C17:0 CoA Isoheptadecanoyl-CoA → 1-isoheptadecanoyl-sn-glycerol 3-phosphate (15-methyl-hexadecanoyl, iso-C17) + CoA | cytosol | 2.3.1.15 | WP_001877125.1 or (SAG0057_RS115280 and SAG0057_RS114645) | -
isoheptadecanoyl-1-acylglycerol-3-phosphate O-acyltransferase | 1-isoheptadecanoyl-sn-glycerol 3-phosphate (15-methyl-hexadecanoyl, iso-C17) + fa11coa, Iso-C17:0 CoA Isoheptadecanoyl-CoA → CoA + 1,2-diisoheptadecanoyl-sn-glycerol 3-phosphate (15-methyl-hexadecanoyl, iso-C17) | cytosol | 2.3.1.51 | SAG0057_RS113470 | -
isoheptadecanoyl-phosphatidate cytidylyltransferase | CTP + H+ + 1,2-diisoheptadecanoyl-sn-glycerol 3-phosphate (15-methyl-hexadecanoyl, iso-C17) → CDP-1,2-diisoheptadecanoylglycerol (15-methyl-hexadecanoyl, iso-C17) + Diphosphate | cytosol | 2.7.7.41 | SAG0057_RS115620 or WP_000664688.1 | -
isoheptadecanoyl-CDPdiacylglycerolsn-glycerol-3-phosphate 3-phosphatidyltransferase | CDP-1,2-diisoheptadecanoylglycerol (15-methyl-hexadecanoyl, iso-C17) + Glycerol 3-phosphate → CMP + H+ + Phosphatidylglycerophosphate (15-methyl-hexadecanoyl, iso-C17) | cytosol | 2.7.8.5 | SAG0057_RS120030 or SAG0057_RS1000000120750 or WP_000239225.1 | -
isoheptadecanoyl-Phosphatidylglycerophosphate phosphohydrolase | H2O + Phosphatidylglycerophosphate (15-methyl-hexadecanoyl, iso-C17) → Phosphatidylglycerol (15-methyl-hexadecanoyl, iso-C17) + phosphate | cytosol | 3.1.3.27 | SAG0057_RS117120 | -
isoheptadecanoyl-CDPdiacylglycerol-serine O-phosphatidyltransferase | CDP-1,2-diisoheptadecanoylglycerol (15-methyl-hexadecanoyl, iso-C17) + L-serine → CMP + H+ + Phosphatidylserine (15-methyl-hexadecanoyl, iso-C17) | cytosol | 2.7.8.8 | - | -
isoheptadecanoyl-phosphatidylserine decarboxylase | H+ + Phosphatidylserine (15-methyl-hexadecanoyl, iso-C17) → CO2 + Phosphatidylethanolamine (15-methyl-hexadecanoyl, iso-C17) | cytosol | 4.1.1.65 | - | -
isoheptadecanoyl-phosphatidic acid phosphatase | H2O + 1,2-diisoheptadecanoyl-sn-glycerol 3-phosphate (15-methyl-hexadecanoyl, iso-C17) → 1,2-Diisoheptadecanoyl-sn-glycerol + phosphate | cytosol | 3.1.3.4 | - | -
isoheptadecanoyl-Diacylglycerol kinase | 1,2-Diisoheptadecanoyl-sn-glycerol + ATP → ADP + H+ + 1,2-diisoheptadecanoyl-sn-glycerol 3-phosphate (15-methyl-hexadecanoyl, iso-C17) | cytosol | 2.7.1.107 | WP_017645083.1 or WP_000833762.1 or WP_000744293.1 or SAG0057_RS118075 | -
glycerol-3-phosphate cytidylyltransferase | CTP + Glycerol 3-phosphate + H+ → CDPglycerol + Diphosphate | cytosol | 2.7.7.39 | - | -
Glycerol-3-Phosphate Dehydrogenase (NAD) | Glycerol 3-phosphate + NAD+ ⇌ Dihydroxyacetone phosphate + H+ + NADH | cytosol | 1.1.1.94 | SAG0057_RS120610 or SAG0057_RS120610 | -
Alkaline Phosphatase | Dihydroxyacetone phosphate + H2O → glycerone + phosphate | cytosol | 3.1.3.1 | QOR44_RS06790 [WP_000721261.1] | -
glycerol-3-phosphate dehydrogenase (NADP) | Glycerol 3-phosphate + NADP+ → Dihydroxyacetone phosphate + H+ + NADPH | cytosol | 1.1.1.94 | SAG0057_RS120610 or SAG0057_RS120610 | -
glycerol 3 phosphate oxidase | Glycerol 3-phosphate + O2 → Dihydroxyacetone phosphate + Hydrogen peroxide | cytosol | 1.1.3.21 | glpO [WP_000396084.1] or SAG0057_RS116215 | -
apolipoprotein N acyl transferase | Acetyl-CoA + H2O + 2,3,4,5-Tetrahydrodipicolinate ⇌ N Acetyl L 2 amino 6 oxopimelate + CoA | cytosol | 2.3.1.- | 1105257.3.1223.peg | -
CTP:D-fructose-6-phosphate 1-phosphotransferase | CTP + D-Fructose 6-phosphate ⇌ CDP + D-Fructose 1,6-bisphosphate + H+ | cytosol | - | SAG0057_RS115445 | -
diacylglycerol kinase (n-C12:0) | 1,2-Diacyl-sn-glycerol (didodecanoyl, n-C12:0) + ATP → ADP + H+ + 1,2-didodecanoyl-sn-glycerol 3-phosphate | cytosol | 2.7.1.107 | WP_000833762.1 or SAG0057_RS118075 or WP_000744293.1 or WP_017645083.1 | -
diacylglycerol kinase (n-C14:0) | 1,2-Diacyl-sn-glycerol (ditetradecanoyl, n-C14:0) + ATP → ADP + H+ + 1,2-ditetradecanoyl-sn-glycerol 3-phosphate | cytosol | 2.7.1.107 | WP_000744293.1 or SAG0057_RS118075 or WP_000833762.1 or WP_017645083.1 | -
diacylglycerol kinase (n-C14:1) | 1,2-Diacyl-sn-glycerol (ditetradec-7-enoyl, n-C14:1) + ATP → ADP + H+ + 1,2-ditetradec-7-enoyl-sn-glycerol 3-phosphate | cytosol | 2.7.1.107 | SAG0057_RS118075 or WP_000744293.1 or WP_000833762.1 or WP_017645083.1 | -
diacylglycerol kinase (n-C16:0) | 1,2-Diacyl-sn-glycerol (dihexadecanoyl, n-C16:0) + ATP → ADP + H+ + 1,2-dihexadecanoyl-sn-glycerol 3-phosphate | cytosol | 2.7.1.107 | SAG0057_RS118075 or WP_000744293.1 or WP_000833762.1 or WP_017645083.1 | -
diacylglycerol kinase (n-C16:1) | 1,2-Diacyl-sn-glycerol (dihexadec-9-enoyl, n-C16:1) + ATP → ADP + H+ + 1,2-dihexadec-9-enoyl-sn-glycerol 3-phosphate | cytosol | 2.7.1.107 | WP_000744293.1 or SAG0057_RS118075 or WP_000833762.1 or WP_017645083.1 | -
diacylglycerol kinase (n-C18:1) | 1,2-Diacyl-sn-glycerol (dioctadec-11-enoyl, n-C18:1) + ATP → ADP + H+ + 1,2-dioctadec-11-enoyl-sn-glycerol 3-phosphate | cytosol | 2.7.1.107 | WP_000833762.1 or SAG0057_RS118075 or WP_000744293.1 or WP_017645083.1 | -
Ethanolamine-Phosphate Cytidylyltransferase | (2-Aminoethyl)phosphonate + CTP + H+ → CMP-2-aminoethylphosphonate + Diphosphate | cytosol | 2.7.7.14 | SAG0057_RS117365 | -
Glycerophosphodiester Phosphodiesterase (Glycerophosphocholine) | sn-Glycero-3-phosphocholine + H2O → Choline + Glycerol 3-phosphate + H+ | cytosol | 3.1.4.2, 3.1.4.46 | SAG0057_RS114295 or WP_000942622.1 | -
Choline dehydrogenase (NADP) | Choline + NADP+ ⇌ betaine aldehyde + H+ + NADPH | cytosol | - | QOR44_RS07990 [WP_001200719.1] or SAG0057_RS114495 or SAG0057_RS114490 | -
Choline Kinase | ATP + Choline → ADP + choline phosphate(1-) + H+ | cytosol | 2.7.1.32 | WP_000659719.1 or SAG0057_RS118900 | -
Glycerophosphodiester phosphodiesterase (Glycerophosphoethanolamine) | sn-Glycero-3-phosphoethanolamine + H2O → Ethanolamine + Glycerol 3-phosphate + H+ | cytosol | 3.1.4.46 | SAG0057_RS114295 or WP_000942622.1 | -
Glycerophosphodiester phosphodiesterase (Glycerophosphoglycerol) | Glycerophosphoglycerol + H2O → Glycerol 3-phosphate + Glycerol + H+ | cytosol | 3.1.4.46 | WP_000942622.1 or SAG0057_RS114295 | -
anteisopentadecanoyl-Diacylglycerol kinase | 1,2-Dianteisopentadecanoyl-sn-glycerol + ATP → ADP + H+ + 1,2-dianteisopentadecanoyl-sn-glycerol 3-phosphate (12-methyl-tetradecanoyl, anteiso-C15) | cytosol | 2.7.1.107 | WP_000833762.1 or SAG0057_RS118075 or WP_000744293.1 or WP_017645083.1 | -
isohexadecanoyl-Diacylglycerol kinase | 1,2-Diisohexadecanoyl-sn-glycerol + ATP → ADP + H+ + 1,2-diisohexadecanoyl-sn-glycerol 3-phosphate (14-methyl-pentadecanoyl, iso-C16) | cytosol | 2.7.1.107 | WP_000833762.1 or SAG0057_RS118075 or WP_000744293.1 or WP_017645083.1 | -
isopentadecanoyl-Diacylglycerol kinase | 1,2-Diisopentadecanoyl-sn-glycerol + ATP → ADP + H+ + 1,2-diisopentadecanoyl-sn-glycerol 3-phosphate (13-methyl-tetradecanoyl, iso-C15) | cytosol | 2.7.1.107 | WP_017645083.1 or SAG0057_RS118075 or WP_000744293.1 or WP_000833762.1 | -
isotetradecanoyl-Diacylglycerol kinase | 1,2-Diisotetradecanoyl-sn-glycerol + ATP → ADP + H+ + 1,2-diisotetradecanoyl-sn-glycerol 3-phosphate (12-methyl-tridecanoyl, iso-C14) | cytosol | 2.7.1.107 | WP_000744293.1 or SAG0057_RS118075 or WP_000833762.1 or WP_017645083.1 | -
Lysolecithin 2,3-acylmutase | 2-Acyl-Sn-Glycero-3-Phosphocholine ⇌ lysophosphatidylcholine | cytosol | - | SAG0057_RS112950 or glmM [WP_000521427.1] | -
CTP:N-methylethanolamine-phosphate cytidylyltransferase | N-methylethanolaminium phosphate(1-) + CTP + H+ ⇌ CDP-N-methylethanolamine + Diphosphate | cytosol | - | WP_001868335.1 or SAG0057_RS118440 | -
Phosphoethanolamine Cytidyltransferase | CTP + O-phosphonatoethanaminium(1-) + H+ → CDP-ethanolamine(1-) + Diphosphate | cytosol | 2.7.7.14 | SAG0057_RS117365 | -
Alkyl Acylglycerol Phosphoethanolamine Transferase | 1-alkyl 2-acylglycerol + CDP-ethanolamine(1-) + H+ → 1-alkyl 2-acylglycerol 3-phosphoethanolamine + CMP + H2O | cytosol | - | SAG0057_RS116285 or mraY [WP_000480020.1] | -

Genes: fabD, SAG0057_RS120310, SAG0057_RS113470, SAG0057_RS116285, mraY, QOR44_RS06790, 1105257.3.1223.peg, QOR44_RS07990, SAG0057_RS114495, SAG0057_RS114490, WP_000659719.1, SAG0057_RS118900, SAG0057_RS114760, SAG0057_RS115445, WP_000833762.1, SAG0057_RS118075, WP_000744293.1, WP_017645083.1, SAG0057_RS115620, WP_000664688.1, SAG0057_RS117365, WP_001877125.1, SAG0057_RS115280, SAG0057_RS114645, SAG0057_RS120610, glpO, SAG0057_RS116215, SAG0057_RS112640, QOR44_RS01865, SAG0057_RS116500, QOR44_RS09470, SAG0057_RS116210, glpK, SAG0057_RS114295, WP_000942622.1, SAG0057_RS112950, glmM, WP_001868335.1, SAG0057_RS118440, SAG0057_RS117120, SAG0057_RS120030, SAG0057_RS1000000120750, WP_000239225.1

Subsystem: Glycerophospholipid metabolism